Lipoic acid metabolism in an organism or community that the file does not name
Subsystem of nvulgaris (SophiaSantos/DesignOptimizationMicrobialCommunities), a genome-scale metabolic model of an organism or community that the file does not name. It holds 4 reactions.
The model file names no subsystems; reactions are grouped by the subsystem or pathway that their identifiers have in BiGG, VMH, KEGG or MetaCyc, so a group may be only a fragment of its pathway.

- 2 C17023_Sulfur donor_H2S + C05752 Octanoyl-[acp] C8H15OS(P1C11H20N2O6) + 2 amet S-Adenosyl-L-methionine <=> 2 met L L-Methionine + 2 dad 5 5-Deoxyadenosine + C16239 Lipoyl-[acp] C8H13OS3(P1C11H22N2O6) in the CYTOPLASMIC. Octanoyl-[acp]+2Sulfurdonor+2S-Adenosyl-L-methionine<=>Lipoyl-[acp]+2L-Methionine+25'-Deoxyadenosine, no gene assigned.
- C16240 Apoprotein NH2(P1C11H22N2O6) + C16239 Lipoyl-[acp] C8H13OS3(P1C11H22N2O6) <=> C16237_Protein N6-(lipoyl)lysine_C8H14NOS2(P1C11H22N2O6) + 2 h H+ + ACP_Acyl-carrier protein_C11H21N2O6PS in the CYTOPLASMIC. Lipoyl-[acp]+Apoprotein<=>ProteinN6-(lipoyl)lysine+Acyl-carrierprotein+2H+, no gene assigned.
- C16240 Apoprotein NH2(P1C11H22N2O6) + C05752 Octanoyl-[acp] C8H15OS(P1C11H20N2O6) <=> C16236_Protein N6-(octanoyl)lysine_C8H16NO(P1C11H22N2O6) + ACP_Acyl-carrier protein_C11H21N2O6PS in the CYTOPLASMIC. Octanoyl-[acp]+Apoprotein<=>ProteinN6-(octanoyl)lysine+Acyl-carrierprotein, no gene assigned.
- 2 C17023_Sulfur donor_H2S + C16236_Protein N6-(octanoyl)lysine_C8H16NO(P1C11H22N2O6) + 2 amet S-Adenosyl-L-methionine <=> 2 dad 5 5-Deoxyadenosine + 2 met L L-Methionine + C16237_Protein N6-(lipoyl)lysine_C8H14NOS2(P1C11H22N2O6) + 2 h H+ in the CYTOPLASMIC. ProteinN6-(octanoyl)lysine+2Sulfurdonor+2S-Adenosyl-L-methionine<=>ProteinN6-(lipoyl)lysine+2L-Methionine+25'-Deoxyadenosine+2H+, no gene assigned.